One subsystem of AGORA2 Escherichia coli NE1487, a genome-scale metabolic model of Escherichia coli NE1487, version 2.01: 28 reactions and 18 genes.

1. oxidoreductase, EC 1.14.13.-
   2-Octaprenyl-3-methyl-6-methoxy-1,4-benzoquinone + NADPH + O2 -> H2O + NADP+ + 2-Octaprenyl-3-methyl-5-hydroxy-6-methoxy-1,4-benzoquinone  (cytosol)
   Genes: 1005485.3.1008_16.peg

2. 3-demethylubiquinone-9 3-o-methyltransferase, EC 2.1.1.64
   S-Adenosyl-L-methionine + 2-Octaprenyl-3-methyl-5-hydroxy-6-methoxy-1,4-benzoquinone <-> S-Adenosyl-L-homocysteine + Ubiquinone-8  (cytosol)
   Genes: 1005485.3.3324_11.peg or 1005485.3.3324_11.peg

3. S-adenosylmethione,2-demthylmenaquinone methyltransferase (menaquinone 7)
   S-Adenosyl-L-homocysteine + Menaquinol 7 + NADP+ -> 2-Demethylmenaquinone 7 + S-Adenosyl-L-methionine + NADPH  (cytosol)

4. 1,4-dihydroxy-2-naphthoate polyprenyltransferase, EC 2.5.1.74
   2-Demethylmenaquinone 7 + CO2 + NADH + Diphosphate -> 1,4-Dihydroxy-2-naphthoate + all-trans-Heptaprenyl diphosphate + NAD+  (cytosol)

5. 1,4-dihydroxy-2-naphthoate octaprenyltransferase (EC 2.5.1.74)
   1,4-Dihydroxy-2-naphthoate + Phytyl diphosphate <-> CO2 + Demethylphylloquinone + H+ + Diphosphate  (cytosol)
   Genes: WP_001308187.1

6. 1,4-dihydroxy-2-naphthoate octaprenyltransferase
   1,4-Dihydroxy-2-naphthoate + all-trans-Octaprenyl diphosphate -> 2-Demethylmenaquinone 8 + CO2 + H+ + Diphosphate  (cytosol)
   Genes: 1005485.3.5158.peg

7. S-adenosylmethione:2-demthylmenaquinone methyltransferase (menaquinone 8)
   2-Demethylmenaquinone 8 + S-Adenosyl-L-methionine <-> S-Adenosyl-L-homocysteine + H+ + Menaquinone 8  (cytosol)
   Genes: 1005485.3.5051.peg

8. 1,4-dihydroxy-2-naphthoate octaprenyltransferase, EC 2.5.1.74
   1,4-Dihydroxy-2-naphthoate + H+ + all-trans-Octaprenyl diphosphate -> 2-Demethylmenaquinol 8 + CO2 + Diphosphate  (cytosol)
   Genes: WP_001308187.1

9. S-adenosylmethione:2-demthylmenaquinole methyltransferase (menaquinone 8), EC 2.1.1.163
   2-Demethylmenaquinol 8 + S-Adenosyl-L-methionine -> S-Adenosyl-L-homocysteine + H+ + Menaquinol 8  (cytosol)

10. 3-Dimethylubiquinonol 3-methyltransferase, EC 2.1.1.64
   2-Octaprenyl-3-methyl-5-hydroxy-6-methoxy-1,4-benzoquinol + S-Adenosyl-L-methionine -> S-Adenosyl-L-homocysteine + H+ + Ubiquinol-8  (cytosol)

11. 2-octaprenyl-6-hydroxyphenol methylase, EC 2.1.1.222, 2.1.1.64
   2-Octaprenyl-6-hydroxyphenol + S-Adenosyl-L-methionine -> 2-Octaprenyl-6-methoxyphenol + S-Adenosyl-L-homocysteine + H+  (cytosol)
   Genes: 1005485.3.3324_11.peg or 1005485.3.3324_11.peg

12. 2-octaprenyl-6-methoxyphenol hydroxylase, EC 1.14.13.-
   2-Octaprenyl-6-methoxyphenol + O2 -> 2-Octaprenyl-6-methoxy-1,4-benzoquinone + H2O  (cytosol)
   Genes: 1005485.3.4024.peg

13. 2-octaprenyl-6-methoxyphenol hydroxylase (anaerobic), EC 1.14.13.-
   2-Octaprenyl-6-methoxyphenol + 2 ATP + 3 H2O + NAD+ -> 2-Octaprenyl-6-methoxy-1,4-benzoquinol + 2 ADP + 3 H+ + NADH + 2 phosphate  (cytosol)

14. 2-Octaprenyl-6-methoxy-benzoquinol methylase, EC 2.1.1.201
   2-Octaprenyl-6-methoxy-1,4-benzoquinol + S-Adenosyl-L-methionine -> 2-Octaprenyl-3-methyl-6-methoxy- 1,4-benzoquinol + S-Adenosyl-L-homocysteine + H+  (cytosol)

15. 2-Octaprenyl-3-methyl-6-methoxy-1,4-benzoquinol hydroxylase (anaerobic), EC 1.14.13.-
   2-Octaprenyl-3-methyl-6-methoxy- 1,4-benzoquinol + 2 ATP + 3 H2O + NAD+ -> 2-Octaprenyl-3-methyl-5-hydroxy-6-methoxy-1,4-benzoquinol + 2 ADP + 3 H+ + NADH + 2 phosphate  (cytosol)

16. Chorismate pyruvate lyase, EC 4.1.3.40
   chorismate -> 4-hydroxybenzoate + Pyruvate  (cytosol)
   Genes: 1005485.3.5271_1.peg

17. Hydroxybenzoate octaprenyltransferase, EC 2.5.1.39
   4-hydroxybenzoate + all-trans-Octaprenyl diphosphate -> 3-Octaprenyl-4-hydroxybenzoate + Diphosphate  (cytosol)
   Genes: 1005485.3.5272_4.peg

18. Octaprenyl-hydroxybenzoate decarboxylase, EC 4.1.1.-
   3-Octaprenyl-4-hydroxybenzoate + H+ -> 2-Octaprenylphenol + CO2  (cytosol)
   Genes: 1005485.3.5059_6.peg

19. 2-Octaprenylphenol hydroxylase (anaerobic)
   2-Octaprenylphenol + 2 ATP + 3 H2O + NAD+ -> 2-Octaprenyl-6-hydroxyphenol + 2 ADP + 3 H+ + NADH + 2 phosphate  (cytosol)

20. 2 succinyl 6 hydroxy 2 4 cyclohexadiene 1 carboxylate synthase, EC 4.2.99.20, 2.2.1.9
   2-Oxoglutarate + H+ + Isochorismate <-> 2-Succinyl-6-hydroxy-2,4-cyclohexadiene-1-carboxylate + CO2 + Pyruvate  (cytosol)

21. O-succinylbenzoate-CoA synthase, EC 4.2.1.-
   2-Succinyl-6-hydroxy-2,4-cyclohexadiene-1-carboxylate -> H2O + o-Succinylbenzoate  (cytosol)
   Genes: 1005485.3.3358.peg

22. o-succinylbenzoate-CoA ligase, EC 6.2.1.26
   ATP + CoA + o-Succinylbenzoate -> AMP + Diphosphate + O-Succinylbenzoyl-CoA  (cytosol)
   Genes: 1005485.3.3357.peg

23. 1,4-dihydroxy-2-naphthoyl-CoA synthase
   H+ + O-Succinylbenzoyl-CoA -> 1,4-Dihydroxy-2-naphthoyl-CoA + H2O  (cytosol)
   Genes: BF01_RS09650

24. 1,4-dihydroxy-2-naphthoyl-CoA hydrolase
   1,4-Dihydroxy-2-naphthoyl-CoA + H2O -> CoA + 1,4-Dihydroxy-2-naphthoate + H+  (cytosol)
   Genes: 1005485.3.2615.peg

25. naphthoate synthase, EC 4.1.3.36
   O-Succinylbenzoyl-CoA -> CoA + 1,4-Dihydroxy-2-naphthoate  (cytosol)
   Genes: 1005485.3.3359.peg

26. isochorismate synthase, EC 5.4.99.6
   chorismate <-> Isochorismate  (cytosol)
   Genes: 1005485.3.932.peg or 1005485.3.3362.peg

27. 2-succinyl-5-enolpyruvyl-6-hydroxy-3-cyclohexene-1-carboxylic-acid synthase, EC 2.2.1.9
   2-Oxoglutarate + H+ + Isochorismate -> 2-Succinyl-5-enolpyruvyl-6-hydroxy-3-cyclohexene-1-carboxylate + CO2  (cytosol)
   Genes: 1005485.3.3361.peg

28. 2-succinyl-6-hydroxy-2,4-cyclohexadiene-1-carboxylate synthase, EC 4.2.99.20
   2-Succinyl-5-enolpyruvyl-6-hydroxy-3-cyclohexene-1-carboxylate -> 2-Succinyl-6-hydroxy-2,4-cyclohexadiene-1-carboxylate + Pyruvate  (cytosol)
   Genes: 1005485.3.3360.peg

Genes: 1005485.3.1008_16.peg, 1005485.3.4024.peg, 1005485.3.5051.peg, 1005485.3.5271_1.peg, WP_001308187.1, 1005485.3.5158.peg, BF01_RS09650, 1005485.3.3324_11.peg, 1005485.3.5272_4.peg, 1005485.3.932.peg, 1005485.3.3362.peg, 1005485.3.2615.peg, 1005485.3.3359.peg, 1005485.3.5059_6.peg, 1005485.3.3361.peg, 1005485.3.3360.peg, 1005485.3.3357.peg, 1005485.3.3358.peg

Subsystem: Ubiquinone and other terpenoid-quinone biosynthesis